Reactions with no subsystem in Synechocystis sp. PCC 6803 (part 2 of 5)
Subsystem of Path2Models BMID000000140469, a genome-scale metabolic model of Synechocystis sp. PCC 6803. It holds 681 reactions and 488 genes.

- H(+) + a carboxylated-biotinylated [BCCP dimer] + ADP + phosphate <=> ATP + bicarbonate + a biotinylated [BCCP dimer] in the intracellular. MNXR20175_i (EC 6.3.4.14), no gene assigned.
- H(+) + 2 CO(2) + NH4(+) <=> 3 H(+) + isocyanic acid + bicarbonate in the intracellular. Cyanate aminohydrolase (EC 4.2.1.104), encoded by MetaCyc_GJOT_2528_MONOMER.
- a biotinylated [BCCP dimer] + malonyl-CoA <=> a carboxylated-biotinylated [BCCP dimer] + acetyl-CoA(4-) in the intracellular. MNXR63875_i (EC 6.4.1.2), encoded by MetaCyc_GJOT_2159_MONOMER or MetaCyc_GJOT_2376_MONOMER or MetaCyc_GJOT_3105_MONOMER.
- CoA + a [methyl-Co(III) corrinoid Fe-S protein] + carbon monoxide <=> acetyl-CoA(4-) + a [Co(I) corrinoid Fe-S protein] in the intracellular. MNXR61853_i (EC 2.3.1.169), encoded by MetaCyc_GJOT_2581_MONOMER.
- CoA + β-ketovaleryl-CoA <=> acetyl-CoA(4-) + propanoyl-CoA in the intracellular. MNXR62625_i (EC 2.3.1.9), encoded by MetaCyc_GJOT_1322_MONOMER.
- 2 H(+) + propanoyl-CoA + 3,24-dioxo-cholest-4-en-26-oate <=> 3-oxo-24-(isopropanoyl)-cholest-4,24-dien-26-oyl-CoA + H2O in the intracellular. MNXR62686_i (EC 3.1.2.-), no gene assigned.
- CoA + 2-methylacetoacetyl-CoA(4-) <=> acetyl-CoA(4-) + propanoyl-CoA in the intracellular. MNXR62028_i (EC 2.3.1.9), encoded by MetaCyc_GJOT_1322_MONOMER.
- H(+) + NADH(2-) + propanoyl-CoA <=> CoA + NAD(+) + propanal in the intracellular. MNXR62675_i (EC 1.2.1.-), no gene assigned.
- H(+) + NADH(2-) + 2-methylbutanal <=> 2-methylbutan-1-ol + NAD(+) in the intracellular. MNXR22908_i (EC 1.1.1.1), encoded by MetaCyc_GJOT_1851_MONOMER.
- H(+) + NADH(2-) + (5-hydroxyindol-3-yl)acetaldehyde <=> NAD(+) + 5-hydroxytryptophol in the intracellular. MNXR21032_i (EC 1.1.1.1), encoded by MetaCyc_GJOT_1851_MONOMER.
- 5 H(+) + NADH(2-) + 2 reduced ferredoxin <=> 2 oxidized ferredoxin + NAD(+) + 2 H2 in the intracellular. hydrogen:NAD+, ferredoxin oxidoreductase (EC 1.12.1.4), encoded by MetaCyc_GJOT_1534_MONOMER or MetaCyc_GJOT_1537_MONOMER or MetaCyc_GJOT_1540_MONOMER or MetaCyc_GJOT_1823_MONOMER or MetaCyc_GJOT_1825_MONOMER.
- 2 H(+) + reduced ferredoxin <=> oxidized ferredoxin + H2 in the intracellular. hydrogen:ferredoxin oxidoreductase (EC 1.12.7.2, 1.12.99.-), encoded by MetaCyc_GJOT_1534_MONOMER or MetaCyc_GJOT_1537_MONOMER or MetaCyc_GJOT_1538_MONOMER or MetaCyc_GJOT_1540_MONOMER or MetaCyc_GJOT_1541_MONOMER or MetaCyc_GJOT_1823_MONOMER or MetaCyc_GJOT_1825_MONOMER.
- thioredoxin + 2 oxidized ferredoxin <=> thioredoxin disulfide + 2 reduced ferredoxin in the intracellular. ferredoxin:thioredoxin disulfide oxidoreductase (EC 1.8.7.2), encoded by MetaCyc_GJOT_2561_MONOMER.
- reduced ferredoxin + biliverdin(2-) <=> (3Z)-phycocyanobilin + oxidized ferredoxin in the intracellular. MNXR61467_i (EC 1.3.7.5), encoded by MetaCyc_GJOT_2737_MONOMER.
- H(+) + 2 reduced ferredoxin + NADP(+) <=> 2 oxidized ferredoxin + NADPH in the intracellular. Ferredoxin:NADP+ oxidoreductase (EC 1.18.1.2), encoded by MetaCyc_GJOT_1909_MONOMER.
- thioredoxin + ribonucleoside diphosphate <=> thioredoxin disulfide + H2O + 2'-deoxyribonucleoside diphosphate in the intracellular. 2'-Deoxyribonucleoside diphosphate:oxidized-thioredoxin 2'-oxidoreductase (EC 1.17.4.1), encoded by MetaCyc_GJOT_1782_MONOMER.
- thioredoxin + a protein-L-methionine-(S)-S-oxide <=> thioredoxin disulfide + H2O + L-methionine zwitterion in the intracellular. MNXR63596_i (EC 1.8.4.11), encoded by MetaCyc_GJOT_45_MONOMER or MetaCyc_GJOT_219_MONOMER or MetaCyc_GJOT_241_MONOMER.
- H(+) + S-adenosyl-L-homocysteine + 5'-deoxyadenosine + L-methionine zwitterion + an unsulfurated sulfur acceptor + 2-methylthio-N-6-isopentyl adenosine-37 tRNA <=> 2 S-adenosyl-L-methionine + N-6-isopentyl adenosine-37 tRNA + S-sulfanyl-[acceptor] in the intracellular. MNXR49860_i (EC 2.8.1.-), encoded by MetaCyc_GJOT_585_MONOMER.
- an L-cysteine desulfurase + S-sulfanyl-[acceptor] <=> an [L-cysteine desulfurase]-S-sulfanyl-L-cysteine + a sulfur acceptor in the intracellular. MNXR49618_i, encoded by MetaCyc_GJOT_99_MONOMER or MetaCyc_GJOT_2176_MONOMER or MetaCyc_GJOT_2625_MONOMER or MetaCyc_GJOT_2628_MONOMER.
- L-cysteine zwitterion + an L-cysteine desulfurase <=> L-alanine zwitterion + an [L-cysteine desulfurase]-S-sulfanyl-L-cysteine in the intracellular. MNXR24160_i (EC 2.8.1.7), encoded by MetaCyc_GJOT_99_MONOMER or MetaCyc_GJOT_2176_MONOMER or MetaCyc_GJOT_2625_MONOMER or MetaCyc_GJOT_2628_MONOMER.
- AMP + an L-cysteine desulfurase + a thiocarboxy-adenylated-[ThiS-Protein] <=> an [L-cysteine desulfurase]-S-sulfanyl-L-cysteine + a carboxy-adenylated-[ThiS sulfur-carrier protein] in the intracellular. MNXR22265_i, no gene assigned.
- a ThiI sulfur-carrier protein + AMP + a thiocarboxy-adenylated-[ThiS-Protein] <=> a [ThiI sulfur-carrier protein]-S-sulfanylcysteine + a carboxy-adenylated-[ThiS sulfur-carrier protein] in the intracellular. MNXR24016_i, no gene assigned.
- L-cysteine zwitterion + a [ThiI sulfur-carrier protein]-L-cysteine <=> a [ThiI sulfur-carrier protein]-S-sulfanylcysteine + L-alanine zwitterion in the intracellular. MNXR49832_i (EC 2.8.1.7), encoded by MetaCyc_GJOT_99_MONOMER or MetaCyc_GJOT_2176_MONOMER or MetaCyc_GJOT_2625_MONOMER or MetaCyc_GJOT_2628_MONOMER.
- H(+) + L-cysteine zwitterion + a sulfur acceptor <=> L-alanine zwitterion + S-sulfanyl-[acceptor] in the intracellular. MNXR62633_i (EC 2.8.1.7), encoded by MetaCyc_GJOT_99_MONOMER or MetaCyc_GJOT_2176_MONOMER or MetaCyc_GJOT_2625_MONOMER or MetaCyc_GJOT_2628_MONOMER.
- H(+) + biotin + 2 5'-deoxyadenosine + 2 L-methionine zwitterion + an unsulfurated sulfur acceptor <=> dethiobiotin(1-) + 2 S-adenosyl-L-methionine + S-sulfanyl-[acceptor] in the intracellular. MNXR49040_i (EC 2.8.1.6), encoded by MetaCyc_GJOT_1016_MONOMER.
- S-adenosyl-L-homocysteine + a methylated methyl acceptor <=> S-adenosyl-L-methionine + a demethylated methyl acceptor in the intracellular. MNXR49698_i (EC 2.1.1.-), no gene assigned.
- precorrin-7: C44H52N4O14 + S-adenosyl-L-methionine <=> precorrin-8X(7-) + S-adenosyl-L-homocysteine + 2 H(+) in the intracellular. RXN-13826, encoded by MetaCyc_GJOT_2724_MONOMER.
- precorrin-6B + S-adenosyl-L-methionine <=> precorrin-7: C44H52N4O14 + S-adenosyl-L-homocysteine + CO(2) + 3 H(+) in the intracellular. RXN-13824, encoded by MetaCyc_GJOT_2724_MONOMER.
- H(+) + S-adenosyl-L-homocysteine + acetate + precorrin-6A <=> precorrin-5(8-) + S-adenosyl-L-methionine + H2O in the intracellular. MNXR32316_i (EC 2.1.1.152), no gene assigned.
- 2 H(+) + an epoxyqueuosine34 in tRNA + adenine + L-methionine zwitterion <=> a 7-aminomethyl-7-deazaguanosine34 in tRNA + S-adenosyl-L-methionine in the intracellular. MNXR24120_i (EC 2.4.99.17), encoded by MetaCyc_GJOT_2689_MONOMER.
- 7-ammoniomethyl-7-deazaguanine + a guanine34 in tRNA <=> a 7-aminomethyl-7-deazaguanosine34 in tRNA + guanine in the intracellular. MNXR63854_i (EC 2.4.2.29), encoded by MetaCyc_GJOT_2847_MONOMER.
- H(+) + queuine + a guanine34 in tRNA <=> guanine + queuosine at position 34 of a tRNA in the intracellular. MNXR62085_i (EC 2.4.2.29), encoded by MetaCyc_GJOT_2847_MONOMER.
- an epoxyqueuosine34 in tRNA <=> queuosine at position 34 of a tRNA in the intracellular. MNXR49556_i, encoded by MetaCyc_GJOT_1003_MONOMER.
- 2 H(+) + precorrin-4(8-) + S-adenosyl-L-homocysteine <=> S-adenosyl-L-methionine + precorrin-3B in the intracellular. MNXR36765_i (EC 2.1.1.131), encoded by MetaCyc_GJOT_306_MONOMER.
- H2O + NAD(+) + precorrin-3B <=> H(+) + NADH(2-) + precorrin-3A(7-) + dioxygen in the intracellular. MNXR37261_i (EC 1.14.13.83), no gene assigned.
- H(+) + NADH(2-) <=> NAD(+) + H2 in the intracellular. Hydrogen:NAD+ oxidoreductase (EC 1.12.1.2, 1.8.1.15), encoded by MetaCyc_GJOT_1534_MONOMER or MetaCyc_GJOT_1537_MONOMER or MetaCyc_GJOT_1538_MONOMER or MetaCyc_GJOT_1540_MONOMER or MetaCyc_GJOT_1541_MONOMER or MetaCyc_GJOT_1823_MONOMER or MetaCyc_GJOT_1825_MONOMER.
- 2 H(+) + a reduced hydrogenase 3 <=> an oxidized hydrogenase 3 + H2 in the intracellular. MNXR62576_i, encoded by MetaCyc_GJOT_1534_MONOMER or MetaCyc_GJOT_1537_MONOMER or MetaCyc_GJOT_1540_MONOMER or MetaCyc_GJOT_1823_MONOMER or MetaCyc_GJOT_1825_MONOMER.
- H(+) + a reduced hydrogenase 3 + CO(2) <=> an oxidized hydrogenase 3 + formate in the intracellular. MNXR22038_i, no gene assigned.
- H2O + formyl-L-methionyl peptide <=> H(+) + formate + methionyl peptide in the intracellular. Formyl-L-methionyl peptide amidohydrolase (EC 3.5.1.88), encoded by MetaCyc_GJOT_917_MONOMER.
- H(+) + N(2)-formyl-N(1)-(5-phospho-D-ribosyl)glycinamide(2-) + ADP + phosphate <=> ATP + formate + N(1)-(5-phospho-D-ribosyl)glycinamide(1-) in the intracellular. glycinamide ribonucleotide transformylase (EC 2.1.2.-), encoded by MetaCyc_GJOT_1242_MONOMER.
- H2O + GTP <=> H(+) + formate + 7,8-dihydroneopterin 3'-triphosphate(4-) in the intracellular. GTP 7,8-8,9-dihydrolase (EC 3.5.4.16), encoded by MetaCyc_GJOT_2485_MONOMER.
- H(+) + NADH(2-) + 3-dehydrocholate <=> cholate + NAD(+) in the intracellular. MNXR21502_i (EC 1.1.1.-), no gene assigned.
- H(+) + 3alpha,7alpha-dihydroxy-12-oxo-5beta-cholanate + NADPH <=> cholate + NADP(+) in the intracellular. 3alpha,7alpha,12alpha-trihydroxy-5beta-cholanate:NADP+ 12-oxidoreductase (EC 1.1.1.176), no gene assigned.
- H(+) + NADH(2-) + 3alpha,12alpha-dihydroxy-7-oxo-5beta-cholanate <=> cholate + NAD(+) in the intracellular. 3alpha,7alpha,12alpha-Trihydroxy-5beta-cholanate:NAD+ 7-oxidoreductase (EC 1.1.1.159), encoded by MetaCyc_GJOT_3311_MONOMER.
- 2 H(+) + NADH(2-) + 3-oxo-24-ethyl-cholest-4-en-26-oate <=> 3-oxo-24-ethyl-26-al-cholest-4-ene + H2O + NAD(+) in the intracellular. MNXR22364_i (EC 1.2.1.-), no gene assigned.
- H(+) + NADH(2-) + 3-oxo-24-ethyl-26-al-cholest-4-ene <=> 3-oxo-24-ethyl-26-hydroxy-cholest-4-ene + NAD(+) in the intracellular. MNXR22365_i (EC 1.1.1.-), no gene assigned.
- H(+) + NADH(2-) + 3-oxo-24-ethyl-cholest-4-ene + dioxygen <=> 3-oxo-24-ethyl-26-hydroxy-cholest-4-ene + H2O + NAD(+) in the intracellular. MNXR22366_i (EC 1.14.13.-), no gene assigned.
- 5,6,7,8-tetrahydrobiopterin + NAD(+) <=> H(+) + NADH(2-) + 7,8-dihydrobiopterin in the intracellular. MNXR37719_i (EC 1.5.1.-), no gene assigned.
- 4a-hydroxytetrahydrobiopterin <=> H2O + 7,8-dihydrobiopterin in the intracellular. MNXR37718_i (EC 4.2.1.96), encoded by MetaCyc_GJOT_1281_MONOMER.
- NADH(2-) + H2O <=> (6R)-6beta-hydroxy-1,4,5,6-tetrahydronicotinamide adenine dinucleotide in the intracellular. MNXR22349_i, no gene assigned.
- NADH(2-) + H2O <=> (6S)-6beta-hydroxy-1,4,5,6-tetrahydronicotinamide adenine dinucleotide in the intracellular. MNXR22348_i, no gene assigned.
- H2O + octanal + NAD(+) <=> 2 H(+) + NADH(2-) + octanoate in the intracellular. MNXR20704_i (EC 1.2.1.3), encoded by MetaCyc_GJOT_2647_MONOMER.
- H(+) + NADH(2-) + FMNH2 + dioxygen <=> 5,6-dimethylbenzimidazole + D-erythrose 4-phosphate(2-) + unknown + NAD(+) in the intracellular. MNXR23444_i (EC 1.14.99.40), no gene assigned.
- H2O + fatty aldehyde + NAD(+) <=> 2 H(+) + NADH(2-) + a 2,3,4-saturated fatty acid in the intracellular. MNXR64144_i (EC 1.2.1.-), no gene assigned.
- diphosphate(3-) + AMP + a 2,3,4-saturated fatty acyl CoA <=> CoA + ATP + a 2,3,4-saturated fatty acid in the intracellular. MNXR61858_i (EC 6.2.1.3), encoded by MetaCyc_GJOT_454_MONOMER.
- H2O + fatty aldehyde + NAD(+) <=> 2 H(+) + NADH(2-) + a straight chain 2,3,4-saturated fatty acid in the intracellular. MNXR64148_i (EC 1.2.1.-), no gene assigned.
- diphosphate(3-) + AMP + a straight chain 2,3,4-saturated fatty acyl CoA <=> CoA + ATP + a straight chain 2,3,4-saturated fatty acid in the intracellular. MNXR64149_i (EC 6.2.1.-), encoded by MetaCyc_GJOT_454_MONOMER.
- phytenal: C20H38O + NAD(+) + H2O <=> phytenate: C20H37O2 + NADH(2-) + 2 H(+) in the intracellular. RXN66-479, no gene assigned.
- H(+) + NADH(2-) + 3-[(3aS,4S,5R,7aS)-5-hydroxy-7a-methyl-1-oxo-octahydro-1H-inden-4-yl]-3-oxopropanoyl-CoA <=> NAD(+) + 3-[(3aS,4S,5R,7aS)-5-hydroxy-7a-methyl-1-oxo-octahydro-1H-inden-4-yl]-3-hydroxypropanoyl-CoA in the intracellular. MNXR22345_i (EC 1.1.1.35), no gene assigned.
- H2O + (2E)-3-[(3aS,4S,5R,7aS)-5-hydroxy-7a-methyl-1-oxo-octahydro-1H-inden-4-yl]prop-2-enoyl-CoA <=> 3-[(3aS,4S,5R,7aS)-5-hydroxy-7a-methyl-1-oxo-octahydro-1H-inden-4-yl]-3-hydroxypropanoyl-CoA in the intracellular. MNXR22344_i (EC 4.2.1.-), no gene assigned.
- NAD(+) <=> cyclic ADP-ribose: C15H20N5O13P2 + nicotinamide in the intracellular. RXN-13872, no gene assigned.
- cyclic ADP-ribose: C15H20N5O13P2 + H2O <=> ADP-D-ribose + H(+) in the intracellular. RXN-13873, no gene assigned.
- 4 H(+) + NADH(2-) + 3-oxocholest-4-en-26-oate <=> 3-oxocholest-4-en-26-al + H2O + NAD(+) in the intracellular. MNXR62693_i (EC 1.2.1.-), no gene assigned.
- H(+) + NADH(2-) + dioxygen + 3-oxocholest-4-en-26-ol <=> 3-oxocholest-4-en-26-al + 2 H2O + NAD(+) in the intracellular. MNXR62694_i (EC 1.1.1.-), no gene assigned.
- H(+) + NADH(2-) + 3,22-dioxochol-4-en-24-oyl-CoA <=> NAD(+) + 22-hydroxy-3-oxochol-4-en-24-oyl-CoA in the intracellular. MNXR22324_i (EC 1.1.1.35), no gene assigned.
- 3-oxochol-4,22-dien-24-oyl-CoA + H2O <=> 22-hydroxy-3-oxochol-4-en-24-oyl-CoA in the intracellular. MNXR22323_i (EC 4.2.1.-), no gene assigned.
- H(+) + NADH(2-) + 3,24-dioxocholest-4-en-26-oyl-CoA <=> NAD(+) + 24-hydroxy-3-oxocholest-4-en-26-oyl-CoA in the intracellular. MNXR22320_i (EC 1.1.1.35), no gene assigned.
- H2O + 3-oxocholest-4,24-dien-26-oyl-CoA <=> 24-hydroxy-3-oxocholest-4-en-26-oyl-CoA in the intracellular. MNXR22319_i (EC 4.2.1.-), no gene assigned.
- NADH(2-) + 3-ammonio-2-oxopropyl phosphate(1-) + CO(2) <=> 4-(phosphonooxy)-L-threonine + NAD(+) in the intracellular. 4-(phosphonooxy)threonine:NAD oxidoreductase (EC 1.1.1.262), encoded by MetaCyc_GJOT_2845_MONOMER.
- (-)-ureidoglycolate + NAD(+) <=> oxalurate + NADH(2-) + H(+) in the intracellular. RXN0-7024, no gene assigned.
- CoA + 3-methyl-2-oxobutanoate + NAD(+) <=> NADH(2-) + CO(2) + isobutyryl-CoA in the intracellular. 3-methyl-2-oxobutanoate:NAD+ oxidoreductase (CoA-mehtylpropanoylating) (EC 1.2.1.25), encoded by MetaCyc_GJOT_2072_MONOMER.
- glycine + a [glycine-cleavage complex H protein] N6-lipoyl-L-lysine <=> a [glycine-cleavage complex H protein] N6-aminomethyldihydrolipoyl-L-lysine + CO(2) in the intracellular. MNXR20389_i (EC 1.4.4.2), encoded by MetaCyc_GJOT_3102_MONOMER or MetaCyc_GJOT_1971_MONOMER.
- 2 H(+) + L-2-amino-3-oxobutanoate <=> ammonioacetone + CO(2) in the intracellular. R03758 (EC 1.1.1.103), no gene assigned.
- 2-Hydroxymuconate semialdehyde + CO(2) <=> H(+) + H(+) + 2-hydroxy-5-carboxymuconate-6-semialdehyde in the intracellular. MNXR62231_i, no gene assigned.
- H(+) + 2-hydroxy-5-carboxymuconate-6-semialdehyde <=> 3,4-dihydroxybenzoate + dioxygen in the intracellular. MNXR21085_i, no gene assigned.
- NAD(+) + 3-chlorobenzoate-cis-3,4-diol <=> NADH(2-) + 3,4-dihydroxybenzoate + Cl(-) in the intracellular. MNXR20882_i, no gene assigned.
- 2 H2O + chloride salt <=> H(+) + hydrogen peroxide + A + Cl(-) in the intracellular. chloride:hydrogen-peroxide oxidoreductase (EC 1.11.1.10, 1.11.1.-), encoded by MetaCyc_GJOT_3312_MONOMER.
- H(+) + hydrogen peroxide + A + bromide <=> a bromide + 2 H2O in the intracellular. bromide:hydrogen-peroxide oxidoreductase (EC 1.11.1.18, 1.11.1.-), encoded by MetaCyc_GJOT_2767_MONOMER.
- H2O + an oxidized flavoprotein + a primary alcohol <=> a reduced flavoprotein + A + dioxygen in the intracellular. alkane,reduced-flavoprotein:oxygen oxidoreductase (RH-hydroxylating) (EC 1.14.14.1), encoded by MetaCyc_GJOT_2579_MONOMER.
- A + alpha-D-mannose <=> H2O + alpha-D-mannoside in the intracellular. MNXR61702_i (EC 3.2.1.24), encoded by MetaCyc_GJOT_2090_MONOMER.
- 5,6,7,8-tetrahydrobiopterin + dioxygen + L-phenylalanine <=> 4a-hydroxytetrahydrobiopterin + L-tyrosine zwitterion in the intracellular. L-phenylalanine,tetrahydrobiopterin:oxygen oxidoreductase(4-hydroxylating) (EC 1.14.16.1), no gene assigned.
- 2-iminoacetate + C15815 + L-tyrosine zwitterion <=> 4-methyl-5-(2-phosphonatooxyethyl)thiazole(2-) in the intracellular. R07465, encoded by slr0633.
- 4-methyl-5-(2-phosphonatooxyethyl)thiazole(2-) <=> C15815 + 1-deoxy-D-xylulose 5-phosphate(2-) + L-tyrosine zwitterion in the intracellular. R07464, encoded by slr0633.
- 2-iminoacetate + 1-deoxy-D-xylulose 5-phosphate(2-) + a thiocarboxy-adenylated-[ThiS-Protein] <=> a ThiS sulfur-carrier protein + 2 H2O + (R,Z)- 2-(2-carboxy-4-methylthiazol-5(2H)-ylidene)ethyl phosphate in the intracellular. MNXR24802_i (EC 2.8.1.10), no gene assigned.
- diphosphate(3-) + a carboxy-adenylated-[ThiS sulfur-carrier protein] <=> a ThiS sulfur-carrier protein + ATP in the intracellular. MNXR24017_i (EC 2.7.7.73), no gene assigned.
- 2 H(+) + 2-Methyl-4-amino-5-hydroxymethylpyrimidine diphosphate + (R,Z)- 2-(2-carboxy-4-methylthiazol-5(2H)-ylidene)ethyl phosphate <=> diphosphate(3-) + CO(2) + thiamine(1+) monophosphate(2-) in the intracellular. MNXR62641_i (EC 2.5.1.3), encoded by MetaCyc_GJOT_412_MONOMER.
- H(+) + 2-acetyllactate + an oxidized electron acceptor <=> CO(2) + butane-2,3-dione + AH2 in the intracellular. MNXR63289_i, no gene assigned.
- 2 H2O + alpha-linolenate + an oxidized electron acceptor <=> AH2 + linoleate + dioxygen in the intracellular. MNXR62683_i, encoded by MetaCyc_GJOT_1750_MONOMER.
- AH2 + dioxygen + a lipid linoleoyl group <=> a lipid α-linolenoyl group + 2 H2O + an oxidized electron acceptor in the intracellular. MNXR63798_i (EC 1.14.19.-), encoded by MetaCyc_GJOT_1750_MONOMER.
- 2 H(+) + AMP + HSO(3)(-) + an oxidized electron acceptor <=> AH2 + adenosine 5'-phosphosulfate in the intracellular. AMP,sulfite:acceptor oxidoreductase (adenosine-5'-phosphosulfate-forming) (EC 1.8.99.2), encoded by MetaCyc_GJOT_955_MONOMER.
- AH2 + dioxygen + 3-chlorobenzoate <=> an oxidized electron acceptor + 3-chlorobenzoate-cis-3,4-diol in the intracellular. MNXR62162_i (EC 1.14.12.-), encoded by MetaCyc_GJOT_1672_MONOMER.
- 2 H(+) + 3 AH2 + heme b + 3 dioxygen <=> Fe(2+) + 3 H2O + biliverdin(2-) + carbon monoxide + 3 an oxidized electron acceptor in the intracellular. MNXR61977_i (EC 1.14.99.3), encoded by MetaCyc_GJOT_291_MONOMER or MetaCyc_GJOT_1664_MONOMER.
- 2 H2O + linoleate + an oxidized electron acceptor <=> AH2 + oleate + dioxygen in the intracellular. MNXR58323_i (EC 1.14.19.-, 1.14.19.6), encoded by MetaCyc_GJOT_1614_MONOMER.
- H(+) + AH2 + N-methylmyosmine <=> (S)-nicotine + an oxidized electron acceptor in the intracellular. MNXR62777_i (EC 1.3.99.-), no gene assigned.
- H2O + an oxidized electron acceptor + 4-oxo-4-(pyridin-3-yl)butanoate <=> AH2 + 4-(6-hydroxypyridin-3-yl)-4-oxobutanoate in the intracellular. MNXR62780_i, no gene assigned.
- pyruvate + AH2 <=> (S)-lactate + an oxidized electron acceptor in the intracellular. MNXR62000_i, no gene assigned.
- pyruvate + AH2 <=> (R)-lactate + an oxidized electron acceptor in the intracellular. (R)-2-hydroxy-acid:acceptor 2-oxidoreductase (EC 1.1.99.6), encoded by MetaCyc_GJOT_1502_MONOMER.
- H(+) + H2O + (Z)-3-aminoacrylate + an oxidized electron acceptor <=> AH2 + (Z)-3-aminoperacrylic acid in the intracellular. MNXR63946_i, encoded by MetaCyc_GJOT_2838_MONOMER.
- AH2 + (2E)-3-[(3aS,4S,5R,7aS)-5-hydroxy-7a-methyl-1-oxo-octahydro-1H-inden-4-yl]prop-2-enoyl-CoA <=> 5-hydroxy-3-[(3aS,4S,5R,7aS)-7a-methyl-1,5-dioxo-octahydro-1H-inden-4-yl]propanoyl-CoA + an oxidized electron acceptor in the intracellular. MNXR62680_i (EC 1.3.99.-), no gene assigned.
- H(+) + NADPH + 3-[(3aS,4S,7aS)-7a-methyl-1,5-dioxo-octahydro-1H-inden-4-yl]propanoyl-CoA <=> 5-hydroxy-3-[(3aS,4S,5R,7aS)-7a-methyl-1,5-dioxo-octahydro-1H-inden-4-yl]propanoyl-CoA + NADP(+) in the intracellular. MNXR22342_i (EC 1.1.1.145), encoded by MetaCyc_GJOT_1984_MONOMER.
- 1-pyrroline-3-hydroxy-5-carboxylate + NADP(+) + 2 H2O <=> NADPH + H(+) + 4-hydroxy-L-glutamate: C5H8NO5 in the intracellular. RXN-14050, encoded by MetaCyc_GJOT_1817_MONOMER.
- H(+) + 3alpha,12alpha-dihydroxy-7-oxo-5beta-cholanate + NADPH <=> 7-epicholate + NADP(+) in the intracellular. MNXR9994_i (EC 1.1.1.201), no gene assigned.
- H(+) + 3alpha,7alpha-dihydroxy-12-oxo-5beta-cholanate + NADPH <=> 3alpha,7alpha,12beta-trihydroxy-5beta-cholanate + NADP(+) in the intracellular. 12beta-hydroxysteroid:NADP+ 12-oxidoreductase (EC 1.1.1.238), no gene assigned.
- H(+) + a quinone + NADPH <=> a quinol + NADP(+) in the intracellular. NADPH:quinone oxidoreductase (EC 1.6.5.10, 1.6.5.2), encoded by MetaCyc_GJOT_145_MONOMER or MetaCyc_GJOT_265_MONOMER or MetaCyc_GJOT_869_MONOMER or MetaCyc_GJOT_870_MONOMER or MetaCyc_GJOT_1379_MONOMER or MetaCyc_GJOT_2104_MONOMER or MetaCyc_GJOT_2613_MONOMER or MetaCyc_GJOT_2892_MONOMER.
- 3 H(+) + methyl-1,4-benzoquinone + NADPH <=> methyl-1,4-benzoquinol + NADP(+) in the intracellular. MNXR24265_i (EC 1.6.5.-), encoded by MetaCyc_GJOT_145_MONOMER or MetaCyc_GJOT_265_MONOMER or MetaCyc_GJOT_869_MONOMER or MetaCyc_GJOT_870_MONOMER or MetaCyc_GJOT_1379_MONOMER or MetaCyc_GJOT_2104_MONOMER or MetaCyc_GJOT_2613_MONOMER or MetaCyc_GJOT_2892_MONOMER.
- H(+) + NADPH + selenodiglutathione(2-) <=> H(+) + NADP(+) + glutathione + glutathioselenol(1-) in the intracellular. MNXR62701_i, no gene assigned.
- 3 H(+) + selenous acid + AMP + glutathione disulfide(2-) <=> 2 H(+) + adenosine 5'-phosphoselenate + 2 glutathione in the intracellular. MNXR62674_i (EC 1.8.4.9), no gene assigned.
- H2O + S-(2-hydroxyacyl)glutathione <=> glutathione + 2-hydroxy carboxylate in the intracellular. S-(2-Hydroxyacyl)glutathione hydrolase (EC 3.1.2.6), encoded by MetaCyc_GJOT_379_MONOMER.
- glutathione + 4-hydroxynon-2-enal <=> 4-hydroxy-2-nonenal-glutathione conjugate in the intracellular. MNXR63158_i (EC 2.5.1.18), encoded by MetaCyc_GJOT_1288_MONOMER or MetaCyc_GJOT_2350_MONOMER or MetaCyc_GJOT_3134_MONOMER.
- H2O + 4-hydroxy-2-nonenal-glutathione conjugate <=> L-glutamate + 4-hydroxy-2-nonenal-[Cys-Gly] conjugate in the intracellular. MNXR63159_i (EC 3.4.19.9), no gene assigned.
- H2O + a glutathione-toxin conjugate <=> a [Cys-Gly]-S-conjugate + L-glutamate in the intracellular. MNXR35949_i (EC 3.4.19.9), encoded by MetaCyc_GJOT_1718_MONOMER.
- 2 H2O + 2 ATP + 2 L-glutamine zwitterion + cobyrinate <=> 3 H(+) + 2 ADP + 2 L-glutamate + 2 phosphate + cob(II)yrinic acid a,c diamide(4-) in the intracellular. MNXR63614_i (EC 6.3.5.11), encoded by MetaCyc_GJOT_452_MONOMER.
- 3 H(+) + flavin mononucleotide + 2 cob(I)yrinate a,c-diamide <=> FMNH2 + 2 cob(II)yrinic acid a,c diamide(4-) in the intracellular. MNXR62101_i (EC 1.16.8.1), encoded by MetaCyc_GJOT_1387_MONOMER.
- H2O + GDP-4-dehydro-6-deoxy-alpha-D-mannose(2-) + L-glutamate <=> 2 H(+) + GDP-D-perosamine + 2-oxoglutarate in the intracellular. MNXR37834_i, encoded by MetaCyc_GJOT_338_MONOMER.
- D-threo-isocitrate(3-) + NAD(+) <=> NADH(2-) + CO(2) + 2-oxoglutarate in the intracellular. MNXR3068_i (EC 1.1.1.286, 1.1.1.41), encoded by MetaCyc_GJOT_262_MONOMER.
- H(+) + a 2(R)-hydroperoxy fatty acid <=> CO(2) + H2O + fatty aldehyde in the intracellular. MNXR63219_i, no gene assigned.
- H(+) + a palmitoyl-[acp] + malonyl-CoA <=> a 3-oxo-stearoyl-[acp] + CoA + CO(2) in the intracellular. MNXR63788_i (EC 2.3.1.41), encoded by MetaCyc_GJOT_745_MONOMER or MetaCyc_GJOT_1459_MONOMER or MetaCyc_GJOT_1533_MONOMER.
- a palmitoyl-[acp] + a malonyl-[acp] <=> a 3-oxo-stearoyl-[acp] + CO(2) + holo-[acyl-carrier protein] in the intracellular. RXN3O-1803, no gene assigned.
- H(+) + a 3-oxo-stearoyl-[acp] + NADPH <=> a (R)-3-hydroxystearoyl-[acp] + NADP(+) in the intracellular. MNXR23932_i (EC 1.1.1.100), no gene assigned.
- a trans-octadec-2-enoyl-[acp] + H2O <=> a (R)-3-hydroxystearoyl-[acp] in the intracellular. MNXR23933_i (EC 4.2.1.59), no gene assigned.
- 2 H(+) + NADPH + 4-oxo-4-(pyridin-3-yl)butanoate <=> 4-oxo-4-(pyridin-3-yl)butanal + H2O + NADP(+) in the intracellular. 3-succinoylsemialdehyde-pyridine dehydrogenase (EC 1.2.1.83), no gene assigned.
- H2O + dioxygen + pseudooxynicotine <=> 4-oxo-4-(pyridin-3-yl)butanal + hydrogen peroxide + methylammonium in the intracellular. pesudooxynicotine oxidase (EC 1.4.3.24), no gene assigned.
- H(+) + (S)-2-hydroxy-2-ethyl-3-oxobutanoate + NADPH <=> (2R,3R)-2,3-dihydroxy-3-methylpentanoate + NADP(+) in the intracellular. MNXR3146_i (EC 1.1.1.86), encoded by MetaCyc_GJOT_3011_MONOMER.
- H(+) + H(+) + apo-4'-lycopenoate + NADPH <=> apo-4'-lycopenal + H2O + NADP(+) in the intracellular. MNXR62516_i (EC 1.2.1.-), encoded by MetaCyc_GJOT_2647_MONOMER.
- glycolaldehyde + H(+) + NADPH <=> ethylene glycol + NADP(+) in the intracellular. RXN-14023, encoded by MetaCyc_GJOT_2647_MONOMER.
- H(+) + cobalt-precorrin-6A + NADPH <=> cobalt-precorrin-6B + NADP(+) in the intracellular. MNXR1262_i, encoded by MetaCyc_GJOT_142_MONOMER.
- H(+) + S-adenosyl-L-homocysteine + cobalt-precorrin-7 <=> S-adenosyl-L-methionine + cobalt-precorrin-6B in the intracellular. MNXR17541_i (EC 2.1.1.-), encoded by MetaCyc_GJOT_2724_MONOMER.
- 2 H(+) + S-adenosyl-L-methionine + cobalt-precorrin-7 <=> CO(2) + S-adenosyl-L-homocysteine + cobalt-precorrin-8x in the intracellular. MNXR9219_i (EC 2.1.1.196), encoded by MetaCyc_GJOT_2724_MONOMER.
- cobalt-precorrin-8x <=> cobyrinate in the intracellular. MNXR37818_i, encoded by MetaCyc_GJOT_1847_MONOMER.
- S-adenosyl-L-homocysteine + cobalt-precorrin-5A <=> S-adenosyl-L-methionine + cobalt-precorrin-4 in the intracellular. MNXR37817_i (EC 2.1.1.133), encoded by MetaCyc_GJOT_2473_MONOMER.
- H(+) + S-adenosyl-L-methionine + cobalt-precorrin-3 <=> S-adenosyl-L-homocysteine + cobalt-precorrin-4 in the intracellular. MNXR37816_i (EC 2.1.1.131), encoded by MetaCyc_GJOT_306_MONOMER.
- H(+) + S-adenosyl-L-homocysteine + cobalt-precorrin-3 <=> S-adenosyl-L-methionine + cobalt-precorrin-2 in the intracellular. MNXR37815_i (EC 2.1.1.151), encoded by MetaCyc_GJOT_1127_MONOMER.
- 4 H(+) + cobalt-precorrin-2 <=> precorrin-2(7-) + Co(2+) in the intracellular. MNXR63613_i (EC 4.99.1.3), no gene assigned.
- H(+) + precorrin-3A(7-) + S-adenosyl-L-homocysteine <=> S-adenosyl-L-methionine + precorrin-2(7-) in the intracellular. MNXR4115_i (EC 2.1.1.130), encoded by MetaCyc_GJOT_1127_MONOMER.
- S-adenosyl-L-homocysteine + precorrin-2(7-) <=> S-adenosyl-L-methionine + precorrin-1(8-) in the intracellular. MNXR6043_i (EC 2.1.1.107), encoded by MetaCyc_GJOT_2473_MONOMER.
- H(+) + S-adenosyl-L-homocysteine + precorrin-1(8-) <=> S-adenosyl-L-methionine + uroporphyrinogen III(8-) in the intracellular. S-adenosyl-L-methionine:uroporphyrinogen-III C-methyltransferase (EC 2.1.1.107), encoded by MetaCyc_GJOT_2473_MONOMER.
- S-adenosyl-L-homocysteine + malonyl-CoA methyl ester <=> S-adenosyl-L-methionine + malonyl-CoA in the intracellular. MNXR62389_i (EC 2.1.1.197), no gene assigned.
- H(+) + an octanoyl-[acp] + malonyl-CoA <=> CoA + CO(2) + a 3-oxo-decanoyl-[acp] in the intracellular. MNXR63794_i (EC 2.3.1.41), encoded by MetaCyc_GJOT_745_MONOMER or MetaCyc_GJOT_1459_MONOMER or MetaCyc_GJOT_1533_MONOMER.